Pathway: Biosynthesis of amino acids - Haemophilus influenzae Rd KW20 (serotype d)
KEGG pathway hin01230
Organism: Haemophilus influenzae Rd KW20 (serotype d) (Prokaryotes > Bacteria > other Gammaproteobacteria > Haemophilus)
Projected from a reference pathway through KEGG orthologs, so not all of it need apply to this organism.
Class: Pathway map

Valine/isoleucine biosynthesis, pyruvate => valine / 2-oxobutanoate => isoleucine (module M00019, complete in this genome):
1) Pyruvate => (S)-2-Acetolactate. (S)-2-Acetolactate + CO2 <=> 2 Pyruvate (R00226, EC 2.2.1.6). Catalysed by acetolactate synthase I/II/III large subunit: HI_0737, HI_1585; acetolactate synthase I/III small subunit: HI_1584.
2) (S)-2-Acetolactate <=> 3-Hydroxy-3-methyl-2-oxobutanoic acid (R05071, EC 1.1.1.86). Catalysed by ketol-acid reductoisomerase: HI_0682.
3) 3-Hydroxy-3-methyl-2-oxobutanoic acid => (R)-2,3-Dihydroxy-3-methylbutanoate. (R)-2,3-Dihydroxy-3-methylbutanoate + NADP+ <=> 3-Hydroxy-3-methyl-2-oxobutanoic acid + NADPH + H+ (R04440, EC 1.1.1.86). Catalysed by ketol-acid reductoisomerase: HI_0682.
Alternative to steps 2-3: (S)-2-Acetolactate => (R)-2,3-Dihydroxy-3-methylbutanoate. (R)-2,3-Dihydroxy-3-methylbutanoate + NADP+ <=> (S)-2-Acetolactate + NADPH + H+ (R04439, EC 1.1.1.86). Catalysed by ketol-acid reductoisomerase: HI_0682.
4) (R)-2,3-Dihydroxy-3-methylbutanoate => 3-Methyl-2-oxobutanoic acid. (R)-2,3-Dihydroxy-3-methylbutanoate <=> 3-Methyl-2-oxobutanoic acid + H2O (R04441, EC 4.2.1.9). Catalysed by dihydroxy-acid dehydratase: HI_0738.
5) 3-Methyl-2-oxobutanoic acid <=> L-Valine. L-Valine + 2-Oxoglutarate <=> 3-Methyl-2-oxobutanoic acid + L-Glutamate (R01214, EC 2.6.1.42). Catalysed by branched-chain amino acid aminotransferase: HI_1193.
6) New starting compound: 2-Oxobutanoate => (S)-2-Aceto-2-hydroxybutanoate. Pyruvate + 2-Oxobutanoate <=> (S)-2-Aceto-2-hydroxybutanoate + CO2 (R08648, EC 2.2.1.6). Catalysed by acetolactate synthase I/II/III large subunit: HI_0737, HI_1585; acetolactate synthase I/III small subunit: HI_1584.
7) (S)-2-Aceto-2-hydroxybutanoate <=> (R)-3-Hydroxy-3-methyl-2-oxopentanoate (R05069, EC 1.1.1.86). Catalysed by ketol-acid reductoisomerase: HI_0682.
8) (R)-3-Hydroxy-3-methyl-2-oxopentanoate => (R)-2,3-Dihydroxy-3-methylpentanoate. (R)-2,3-Dihydroxy-3-methylpentanoate + NADP+ <=> (R)-3-Hydroxy-3-methyl-2-oxopentanoate + NADPH + H+ (R05068, EC 1.1.1.86). Catalysed by ketol-acid reductoisomerase: HI_0682.
9) (R)-2,3-Dihydroxy-3-methylpentanoate => (S)-3-Methyl-2-oxopentanoic acid. (R)-2,3-Dihydroxy-3-methylpentanoate <=> (S)-3-Methyl-2-oxopentanoic acid + H2O (R05070, EC 4.2.1.9). Catalysed by dihydroxy-acid dehydratase: HI_0738.
10) (S)-3-Methyl-2-oxopentanoic acid <=> L-Isoleucine. L-Isoleucine + 2-Oxoglutarate <=> (S)-3-Methyl-2-oxopentanoic acid + L-Glutamate (R02199, EC 2.6.1.42). Catalysed by branched-chain amino acid aminotransferase: HI_1193.

Methionine biosynthesis, aspartate => homoserine => methionine (module M00017, complete in this genome):
1) L-Aspartate => 4-Phospho-L-aspartate. ATP + L-Aspartate <=> ADP + 4-Phospho-L-aspartate (R00480, EC 2.7.2.4). Catalysed by bifunctional aspartokinase / homoserine dehydrogenase 1: HI_0089.
2) 4-Phospho-L-aspartate => L-Aspartate 4-semialdehyde. L-Aspartate 4-semialdehyde + Orthophosphate + NADP+ <=> 4-Phospho-L-aspartate + NADPH + H+ (R02291, EC 1.2.1.11). Catalysed by aspartate-semialdehyde dehydrogenase: HI_0646.
3) L-Aspartate 4-semialdehyde => L-Homoserine. L-Homoserine + NAD+ <=> L-Aspartate 4-semialdehyde + NADH + H+ (R01773, EC 1.1.1.3). Catalysed by bifunctional aspartokinase / homoserine dehydrogenase 1: HI_0089. Alternatively: L-Homoserine + NADP+ <=> L-Aspartate 4-semialdehyde + NADPH + H+ (R01775, EC 1.1.1.3). Catalysed by bifunctional aspartokinase / homoserine dehydrogenase 1: HI_0089.
4) L-Homoserine => O-Succinyl-L-homoserine. Succinyl-CoA + L-Homoserine <=> CoA + O-Succinyl-L-homoserine (R01777, EC 2.3.1.46). Catalysed by homoserine O-acetyltransferase/O-succinyltransferase: HI_1263.
5) O-Succinyl-L-homoserine => L-Cystathionine. O-Succinyl-L-homoserine + L-Cysteine <=> L-Cystathionine + Succinate (R03260, EC 2.5.1.48). Catalysed by cystathionine gamma-synthase: HI_0086.
6) From the product of step 3: L-Homoserine => O-Phospho-L-homoserine. ATP + L-Homoserine <=> ADP + O-Phospho-L-homoserine (R01771, EC 2.7.1.39). Catalysed by homoserine kinase: HI_0088.
7) O-Phospho-L-homoserine => L-Cystathionine. Reaction R13363. No gene is listed for this step.
8) L-Cystathionine => L-Homocysteine. L-Cystathionine + H2O <=> L-Homocysteine + Ammonia + Pyruvate (R01286, EC 4.4.1.13). Catalysed by cysteine-S-conjugate beta-lyase: HI_0122.
9) L-Homocysteine => L-Methionine. 5-Methyltetrahydropteroyltri-L-glutamate + L-Homocysteine <=> Tetrahydropteroyltri-L-glutamate + L-Methionine (R04405, EC 2.1.1.14). Catalysed by 5-methyltetrahydropteroyltriglutamate--homocysteine methyltransferase: HI_1702.

Histidine biosynthesis, PRPP => histidine (module M00026, complete in this genome):
1) 5-Phospho-alpha-D-ribose 1-diphosphate => 1-(5-Phospho-D-ribosyl)-ATP. 1-(5-Phospho-D-ribosyl)-ATP + Diphosphate <=> ATP + 5-Phospho-alpha-D-ribose 1-diphosphate (R01071, EC 2.4.2.17). Catalysed by ATP phosphoribosyltransferase: HI_0468.
2) 1-(5-Phospho-D-ribosyl)-ATP => Phosphoribosyl-AMP. 1-(5-Phospho-D-ribosyl)-ATP + H2O <=> Phosphoribosyl-AMP + Diphosphate (R04035, EC 3.6.1.31). Catalysed by phosphoribosyl-AMP cyclohydrolase / phosphoribosyl-ATP pyrophosphohydrolase: HI_0475.
3) Phosphoribosyl-AMP => 5-(5-Phospho-D-ribosylaminoformimino)-1-(5-phosphoribosyl)-imidazole-4-carboxamide. Phosphoribosyl-AMP + H2O <=> 5-(5-Phospho-D-ribosylaminoformimino)-1-(5-phosphoribosyl)-imidazole-4-carboxamide (R04037, EC 3.5.4.19). Catalysed by phosphoribosyl-AMP cyclohydrolase / phosphoribosyl-ATP pyrophosphohydrolase: HI_0475.
4) 5-(5-Phospho-D-ribosylaminoformimino)-1-(5-phosphoribosyl)-imidazole-4-carboxamide <=> N-(5'-Phospho-D-1'-ribulosylformimino)-5-amino-1-(5''-phospho-D-ribosyl)-4-imidazolecarboxamide (R04640, EC 5.3.1.16). Catalysed by phosphoribosylformimino-5-aminoimidazole carboxamide ribotide isomerase: HI_0473.
5) N-(5'-Phospho-D-1'-ribulosylformimino)-5-amino-1-(5''-phospho-D-ribosyl)-4-imidazolecarboxamide => D-erythro-1-(Imidazol-4-yl)glycerol 3-phosphate. N-(5'-Phospho-D-1'-ribulosylformimino)-5-amino-1-(5''-phospho-D-ribosyl)-4-imidazolecarboxamide + L-Glutamine <=> D-erythro-1-(Imidazol-4-yl)glycerol 3-phosphate + 1-(5'-Phosphoribosyl)-5-amino-4-imidazolecarboxamide + L-Glutamate (R04558, EC 4.3.2.10). Catalysed by imidazole glycerol-phosphate synthase subunit HisF: HI_0474; imidazole glycerol-phosphate synthase subunit HisH: HI_0472.
6) D-erythro-1-(Imidazol-4-yl)glycerol 3-phosphate => 3-(Imidazol-4-yl)-2-oxopropyl phosphate. D-erythro-1-(Imidazol-4-yl)glycerol 3-phosphate <=> 3-(Imidazol-4-yl)-2-oxopropyl phosphate + H2O (R03457, EC 4.2.1.19). Catalysed by imidazoleglycerol-phosphate dehydratase / histidinol-phosphatase: HI_0471.
7) 3-(Imidazol-4-yl)-2-oxopropyl phosphate => L-Histidinol phosphate. L-Histidinol phosphate + 2-Oxoglutarate <=> 3-(Imidazol-4-yl)-2-oxopropyl phosphate + L-Glutamate (R03243, EC 2.6.1.9). Catalysed by histidinol-phosphate aminotransferase: HI_0470, HI_1166.
8) L-Histidinol phosphate => L-Histidinol. L-Histidinol phosphate + H2O <=> L-Histidinol + Orthophosphate (R03013, EC 3.1.3.15). Catalysed by imidazoleglycerol-phosphate dehydratase / histidinol-phosphatase: HI_0471.
9) L-Histidinol => L-Histidinal. L-Histidinol + NAD+ <=> L-Histidinal + NADH + H+ (R03012, EC 1.1.1.23). Catalysed by histidinol dehydrogenase: HI_0469.
10) L-Histidinal => L-Histidine. L-Histidinal + H2O + NAD+ <=> L-Histidine + NADH + H+ (R01163, EC 1.1.1.23). Catalysed by histidinol dehydrogenase: HI_0469.

Shikimate pathway, phosphoenolpyruvate + erythrose-4P => chorismate (module M00022, complete in this genome):
1) Phosphoenolpyruvate + D-Erythrose 4-phosphate => 2-Dehydro-3-deoxy-D-arabino-heptonate 7-phosphate. Phosphoenolpyruvate + D-Erythrose 4-phosphate + H2O <=> 2-Dehydro-3-deoxy-D-arabino-heptonate 7-phosphate + Orthophosphate (R01826, EC 2.5.1.54). Catalysed by 3-deoxy-7-phosphoheptulonate synthase: HI_1547.
2) 2-Dehydro-3-deoxy-D-arabino-heptonate 7-phosphate => 3-Dehydroquinate. 2-Dehydro-3-deoxy-D-arabino-heptonate 7-phosphate <=> 3-Dehydroquinate + Orthophosphate (R03083, EC 4.2.3.4). Catalysed by 3-dehydroquinate synthase: HI_0208.
3) 3-Dehydroquinate => 3-Dehydroshikimate. 3-Dehydroquinate <=> 3-Dehydroshikimate + H2O (R03084, EC 4.2.1.10). Catalysed by 3-dehydroquinate dehydratase II: HI_0970.
4) 3-Dehydroshikimate => Shikimate. Shikimate + NADP+ <=> 3-Dehydroshikimate + NADPH + H+ (R02413, EC 1.1.1.25). Catalysed by shikimate dehydrogenase: HI_0655.
5) Shikimate => Shikimate 3-phosphate. ATP + Shikimate <=> ADP + Shikimate 3-phosphate (R02412, EC 2.7.1.71). Catalysed by shikimate kinase: HI_0207.
6) Shikimate 3-phosphate => 5-O-(1-Carboxyvinyl)-3-phosphoshikimate. Phosphoenolpyruvate + Shikimate 3-phosphate <=> Orthophosphate + 5-O-(1-Carboxyvinyl)-3-phosphoshikimate (R03460, EC 2.5.1.19). Catalysed by 3-phosphoshikimate 1-carboxyvinyltransferase: HI_1589.
7) 5-O-(1-Carboxyvinyl)-3-phosphoshikimate => Chorismate. 5-O-(1-Carboxyvinyl)-3-phosphoshikimate <=> Chorismate + Orthophosphate (R01714, EC 4.2.3.5). Catalysed by chorismate synthase: HI_0196.

Tryptophan biosynthesis, chorismate => tryptophan (module M00023, complete in this genome):
1) Chorismate => Anthranilate. Chorismate + Ammonia <=> Anthranilate + Pyruvate + H2O (R00985, EC 4.1.3.27). Catalysed by anthranilate synthase component I: HI_1387; anthranilate synthase component II: HI_1388. Alternatively: Chorismate + L-Glutamine <=> Anthranilate + Pyruvate + L-Glutamate (R00986, EC 4.1.3.27). Catalysed by anthranilate synthase component I: HI_1387; anthranilate synthase component II: HI_1388.
2) Anthranilate => N-(5-Phospho-D-ribosyl)anthranilate. N-(5-Phospho-D-ribosyl)anthranilate + Diphosphate <=> Anthranilate + 5-Phospho-alpha-D-ribose 1-diphosphate (R01073, EC 2.4.2.18). Catalysed by anthranilate phosphoribosyltransferase: HI_1389.
3) N-(5-Phospho-D-ribosyl)anthranilate <=> 1-(2-Carboxyphenylamino)-1-deoxy-D-ribulose 5-phosphate (R03509, EC 5.3.1.24). Catalysed by indole-3-glycerol phosphate synthase / phosphoribosylanthranilate isomerase: HI_1389.1.
4) 1-(2-Carboxyphenylamino)-1-deoxy-D-ribulose 5-phosphate => Indoleglycerol phosphate. 1-(2-Carboxyphenylamino)-1-deoxy-D-ribulose 5-phosphate <=> Indoleglycerol phosphate + CO2 + H2O (R03508, EC 4.1.1.48). Catalysed by indole-3-glycerol phosphate synthase / phosphoribosylanthranilate isomerase: HI_1389.1.
5) Indoleglycerol phosphate => L-Tryptophan. L-Serine + Indoleglycerol phosphate <=> L-Tryptophan + D-Glyceraldehyde 3-phosphate + H2O (R02722, EC 4.2.1.20). Catalysed by tryptophan synthase alpha chain: HI_1432; tryptophan synthase beta chain: HI_1431.

Glycolysis, core module involving three-carbon compounds (module M00002, complete in this genome):
1) Glycerone phosphate <=> D-Glyceraldehyde 3-phosphate. D-Glyceraldehyde 3-phosphate <=> Glycerone phosphate (R01015, EC 5.3.1.1). Catalysed by triosephosphate isomerase (TIM): HI_0678.
2) D-Glyceraldehyde 3-phosphate <=> 3-Phospho-D-glyceroyl phosphate. D-Glyceraldehyde 3-phosphate + Orthophosphate + NAD+ <=> 3-Phospho-D-glyceroyl phosphate + NADH + H+ (R01061, EC 1.2.1.12). Catalysed by glyceraldehyde 3-phosphate dehydrogenase (phosphorylating): HI_0001.
3) 3-Phospho-D-glyceroyl phosphate <=> 3-Phospho-D-glycerate. ATP + 3-Phospho-D-glycerate <=> ADP + 3-Phospho-D-glyceroyl phosphate (R01512, EC 2.7.2.3). Catalysed by phosphoglycerate kinase: HI_0525.
4) 3-Phospho-D-glycerate <=> 2-Phospho-D-glycerate. 2-Phospho-D-glycerate <=> 3-Phospho-D-glycerate (R01518, EC 5.4.2.11). Catalysed by 2,3-bisphosphoglycerate-dependent phosphoglycerate mutase: HI_0757.
5) 2-Phospho-D-glycerate <=> Phosphoenolpyruvate. 2-Phospho-D-glycerate <=> Phosphoenolpyruvate + H2O (R00658, EC 4.2.1.11). Catalysed by enolase 1/2/3: HI_0932.
6) Phosphoenolpyruvate => Pyruvate. ATP + Pyruvate <=> ADP + Phosphoenolpyruvate (R00200, EC 2.7.1.40). Catalysed by pyruvate kinase: HI_1573.

Pentose phosphate pathway, non-oxidative phase, fructose-6P => ribose-5P (module M00007, complete in this genome):
1) D-Fructose 6-phosphate + D-Glyceraldehyde 3-phosphate <=> D-Erythrose 4-phosphate + D-Xylulose 5-phosphate (R01067, EC 2.2.1.1). Catalysed by transketolase: HI_1023.
2) D-Erythrose 4-phosphate + D-Fructose 6-phosphate <=> Sedoheptulose 7-phosphate + D-Glyceraldehyde 3-phosphate. Sedoheptulose 7-phosphate + D-Glyceraldehyde 3-phosphate <=> D-Erythrose 4-phosphate + D-Fructose 6-phosphate (R08575, EC 2.2.1.2). Catalysed by transaldolase: HI_1125.
3) Sedoheptulose 7-phosphate + D-Glyceraldehyde 3-phosphate <=> D-Ribose 5-phosphate + D-Xylulose 5-phosphate (R01641, EC 2.2.1.1). Catalysed by transketolase: HI_1023.
4) D-Xylulose 5-phosphate <=> D-Ribulose 5-phosphate. D-Ribulose 5-phosphate <=> D-Xylulose 5-phosphate (R01529, EC 5.1.3.1). Catalysed by ribulose-phosphate 3-epimerase: HI_0566.
5) D-Ribulose 5-phosphate <=> D-Ribose 5-phosphate. D-Ribose 5-phosphate <=> D-Ribulose 5-phosphate (R01056, EC 5.3.1.6). Catalysed by ribose 5-phosphate isomerase A: HI_0464.

Serine biosynthesis, glycerate-3P => serine (module M00020, complete in this genome):
1) 3-Phospho-D-glycerate <=> 3-Phosphonooxypyruvate. 3-Phospho-D-glycerate + NAD+ <=> 3-Phosphonooxypyruvate + NADH + H+ (R01513, EC 1.1.1.95). Catalysed by D-3-phosphoglycerate dehydrogenase / 2-oxoglutarate reductase: HI_0465.
2) 3-Phosphonooxypyruvate <=> O-Phospho-L-serine. O-Phospho-L-serine + 2-Oxoglutarate <=> 3-Phosphonooxypyruvate + L-Glutamate (R04173, EC 2.6.1.52). Catalysed by phosphoserine aminotransferase: HI_1167.
3) O-Phospho-L-serine => L-Serine. O-Phospho-L-serine + H2O <=> L-Serine + Orthophosphate (R00582, EC 3.1.3.3). Catalysed by phosphoserine phosphatase: HI_1033.

Proline biosynthesis, glutamate => proline (module M00015, complete in this genome):
1) L-Glutamate => L-Glutamyl 5-phosphate. ATP + L-Glutamate <=> ADP + L-Glutamyl 5-phosphate (R00239, EC 2.7.2.11). Catalysed by glutamate 5-kinase: HI_0900.
2) L-Glutamyl 5-phosphate => L-Glutamate 5-semialdehyde. L-Glutamate 5-semialdehyde + Orthophosphate + NADP+ <=> L-Glutamyl 5-phosphate + NADPH + H+ (R03313, EC 1.2.1.41). Catalysed by glutamate-5-semialdehyde dehydrogenase: HI_1239.
3) L-Glutamate 5-semialdehyde => (S)-1-Pyrroline-5-carboxylate. L-Glutamate 5-semialdehyde <=> (S)-1-Pyrroline-5-carboxylate + H2O (R03314). Non-enzymatic.
4) (S)-1-Pyrroline-5-carboxylate => L-Proline. L-Proline + NADP+ <=> (S)-1-Pyrroline-5-carboxylate + NADPH + H+ (R01251, EC 1.5.1.2). Catalysed by pyrroline-5-carboxylate reductase: HI_0307.

Arginine biosynthesis, ornithine => arginine (module M00844, complete in this genome):
1) Carbamoyl phosphate + L-Ornithine => L-Citrulline. Carbamoyl phosphate + L-Ornithine <=> Orthophosphate + L-Citrulline (R01398, EC 2.1.3.3). Catalysed by ornithine carbamoyltransferase: HI_0596.
2) L-Citrulline + L-Aspartate => N-(L-Arginino)succinate. ATP + L-Citrulline + L-Aspartate <=> AMP + Diphosphate + N-(L-Arginino)succinate (R01954, EC 6.3.4.5). Catalysed by argininosuccinate synthase: HI_1727.
3) N-(L-Arginino)succinate => L-Arginine + Fumarate. N-(L-Arginino)succinate <=> Fumarate + L-Arginine (R01086, EC 4.3.2.1). Catalysed by argininosuccinate lyase: HI_0811.

Cysteine biosynthesis, serine => cysteine (module M00021, complete in this genome):
1) L-Serine => O-Acetyl-L-serine. L-Serine + Acetyl-CoA <=> O-Acetyl-L-serine + CoA (R00586, EC 2.3.1.30). Catalysed by serine O-acetyltransferase: HI_0606.
2) O-Acetyl-L-serine + Hydrogen sulfide => L-Cysteine. O-Acetyl-L-serine + Hydrogen sulfide <=> L-Cysteine + Acetate (R00897, EC 2.5.1.47). Catalysed by cysteine synthase: HI_1103.

Lysine biosynthesis, succinyl-DAP pathway, aspartate => lysine (module M00016, partly present):
1) L-Aspartate => 4-Phospho-L-aspartate. Reaction R00480 (HI_0089), as in step 1 of module M00017.
2) 4-Phospho-L-aspartate => L-Aspartate 4-semialdehyde. Reaction R02291 (HI_0646), as in step 2 of module M00017.
3) L-Aspartate 4-semialdehyde => (2S,4S)-4-Hydroxy-2,3,4,5-tetrahydrodipicolinate. L-Aspartate 4-semialdehyde + Pyruvate <=> (2S,4S)-4-Hydroxy-2,3,4,5-tetrahydrodipicolinate + H2O (R10147, EC 4.3.3.7). Catalysed by 4-hydroxy-tetrahydrodipicolinate synthase: HI_0255.
4) (2S,4S)-4-Hydroxy-2,3,4,5-tetrahydrodipicolinate => 2,3,4,5-Tetrahydrodipicolinate. 2,3,4,5-Tetrahydrodipicolinate + NAD+ + H2O <=> (2S,4S)-4-Hydroxy-2,3,4,5-tetrahydrodipicolinate + NADH + H+ (R04198, EC 1.17.1.8). Catalysed by 4-hydroxy-tetrahydrodipicolinate reductase: HI_1308. Alternatively: 2,3,4,5-Tetrahydrodipicolinate + NADP+ + H2O <=> (2S,4S)-4-Hydroxy-2,3,4,5-tetrahydrodipicolinate + NADPH + H+ (R04199, EC 1.17.1.8). Catalysed by 4-hydroxy-tetrahydrodipicolinate reductase: HI_1308.
5) 2,3,4,5-Tetrahydrodipicolinate => N-Succinyl-2-L-amino-6-oxoheptanedioate. Succinyl-CoA + 2,3,4,5-Tetrahydrodipicolinate + H2O <=> CoA + N-Succinyl-2-L-amino-6-oxoheptanedioate (R04365, EC 2.3.1.117). Catalysed by 2,3,4,5-tetrahydropyridine-2,6-dicarboxylate N-succinyltransferase: HI_1634.
6) N-Succinyl-2-L-amino-6-oxoheptanedioate => N-Succinyl-LL-2,6-diaminoheptanedioate. Reaction R04475. No gene is listed for this step.
7) N-Succinyl-LL-2,6-diaminoheptanedioate => LL-2,6-Diaminoheptanedioate. N-Succinyl-LL-2,6-diaminoheptanedioate + H2O <=> Succinate + LL-2,6-Diaminoheptanedioate (R02734, EC 3.5.1.18). Catalysed by succinyl-diaminopimelate desuccinylase: HI_0102.
8) LL-2,6-Diaminoheptanedioate <=> meso-2,6-Diaminoheptanedioate (R02735, EC 5.1.1.7). Catalysed by diaminopimelate epimerase: HI_0750.
9) meso-2,6-Diaminoheptanedioate => L-Lysine. meso-2,6-Diaminoheptanedioate <=> L-Lysine + CO2 (R00451, EC 4.1.1.20). Catalysed by diaminopimelate decarboxylase: HI_0727.

Phenylalanine biosynthesis, chorismate => phenylpyruvate => phenylalanine (module M00024, partly present):
1) Chorismate <=> Prephenate (R01715, EC 5.4.99.5). Catalysed by chorismate mutase / prephenate dehydratase: HI_1145; chorismate mutase / prephenate dehydrogenase: HI_1290.
2) Prephenate => Phenylpyruvate. Prephenate <=> Phenylpyruvate + H2O + CO2 (R01373, EC 4.2.1.51). Catalysed by chorismate mutase / prephenate dehydratase: HI_1145.
3) Phenylpyruvate => L-Phenylalanine. L-Phenylalanine + 2-Oxoglutarate <=> Phenylpyruvate + L-Glutamate (R00694, EC 2.6.1.1, 2.6.1.9). Catalysed by aspartate aminotransferase: HI_1617; histidinol-phosphate aminotransferase: HI_0470, HI_1166.

Tyrosine biosynthesis, chorismate => HPP => tyrosine (module M00025, partly present):
1) Chorismate => Prephenate. Reaction R01715 (HI_1145, HI_1290), as in step 1 of module M00024.
2) Prephenate => 3-(4-Hydroxyphenyl)pyruvate. Prephenate + NAD+ <=> 3-(4-Hydroxyphenyl)pyruvate + CO2 + NADH + H+ (R01728, EC 1.3.1.12). Catalysed by chorismate mutase / prephenate dehydrogenase: HI_1290.
3) 3-(4-Hydroxyphenyl)pyruvate => L-Tyrosine. L-Tyrosine + 2-Oxoglutarate <=> 3-(4-Hydroxyphenyl)pyruvate + L-Glutamate (R00734, EC 2.6.1.1, 2.6.1.9). Catalysed by aspartate aminotransferase: HI_1617; histidinol-phosphate aminotransferase: HI_0470, HI_1166.

Isoleucine biosynthesis, pyruvate => 2-oxobutanoate (module M00535, partly present):
1) Pyruvate => (R)-2-Methylmalate. Reaction R07399. No gene is listed for this step.
2) (R)-2-Methylmalate => 2-Methylmaleate. (R)-2-Methylmalate <=> 2-Methylmaleate + H2O (R03896, EC 4.2.1.35). Catalysed by 3-isopropylmalate/(R)-2-methylmalate dehydratase large subunit: HI_0988; 3-isopropylmalate/(R)-2-methylmalate dehydratase small subunit: HI_0989.
3) 2-Methylmaleate => D-erythro-3-Methylmalate. 2-Methylmaleate + H2O <=> D-erythro-3-Methylmalate (R03898, EC 4.2.1.35). Catalysed by 3-isopropylmalate/(R)-2-methylmalate dehydratase large subunit: HI_0988; 3-isopropylmalate/(R)-2-methylmalate dehydratase small subunit: HI_0989.
4) D-erythro-3-Methylmalate => 2-Oxobutanoate. 2-Oxobutanoate + CO2 + NADH + H+ <=> D-erythro-3-Methylmalate + NAD+ (R00994, EC 1.1.1.85). Catalysed by 3-isopropylmalate dehydrogenase: HI_0987.

Cysteine biosynthesis, methionine => cysteine (module M00609, partly present):
1) L-Methionine => S-Adenosyl-L-methionine. Orthophosphate + Diphosphate + S-Adenosyl-L-methionine <=> ATP + L-Methionine + H2O (R00177, EC 2.5.1.6). Catalysed by S-adenosylmethionine synthetase: HI_1172.
2) S-Adenosyl-L-methionine => S-Adenosyl-L-homocysteine. Reaction R10404. No gene is listed for this step.
3) S-Adenosyl-L-homocysteine => S-Ribosyl-L-homocysteine. S-Adenosyl-L-homocysteine + H2O <=> S-Ribosyl-L-homocysteine + Adenine (R00194, EC 3.2.2.9). Catalysed by adenosylhomocysteine nucleosidase: HI_1216.
4) S-Ribosyl-L-homocysteine => L-Homocysteine. S-Ribosyl-L-homocysteine <=> (S)-4,5-Dihydroxypentane-2,3-dione + L-Homocysteine (R01291, EC 4.4.1.21). Catalysed by S-ribosylhomocysteine lyase: HI_0491.
5) L-Homocysteine => L-Cystathionine. Reaction R10305. No gene is listed for this step.
6) L-Cystathionine => L-Cysteine. Reaction R01001. No gene is listed for this step.

Formaldehyde assimilation, ribulose monophosphate pathway (module M00345, partly present):
1) D-Ribulose 5-phosphate + Formaldehyde <=> D-arabino-Hex-3-ulose 6-phosphate. Reaction R05338. No gene is listed for this step.
2) D-arabino-Hex-3-ulose 6-phosphate <=> D-Fructose 6-phosphate. Reaction R05339. No gene is listed for this step.
3) D-Fructose 6-phosphate <=> D-Fructose 1,6-bisphosphate. ATP + D-Fructose 6-phosphate <=> ADP + D-Fructose 1,6-bisphosphate (R00756, EC 2.7.1.11). Catalysed by 6-phosphofructokinase 1: HI_0982.
4) D-Fructose 1,6-bisphosphate <=> D-Glyceraldehyde 3-phosphate. D-Fructose 1,6-bisphosphate <=> Glycerone phosphate + D-Glyceraldehyde 3-phosphate (R01068, EC 4.1.2.13). Catalysed by fructose-bisphosphate aldolase, class II: HI_0524.

Further reactions:
L-Threonine => 2-Oxobutanoate. L-Threonine <=> 2-Oxobutanoate + Ammonia (R00996, EC 4.3.1.19). Catalysed by threonine dehydratase: HI_0738.1.
O-Phospho-L-homoserine => L-Threonine. O-Phospho-L-homoserine + H2O <=> L-Threonine + Orthophosphate (R01466, EC 4.2.3.1). Catalysed by threonine synthase: HI_0087.
L-Arogenate => L-Phenylalanine. L-Arogenate <=> L-Phenylalanine + H2O + CO2 (R00691, EC 4.2.1.51). Catalysed by chorismate mutase / prephenate dehydratase: HI_1145.
D-Ribose 5-phosphate => 5-Phospho-alpha-D-ribose 1-diphosphate. ATP + D-Ribose 5-phosphate <=> AMP + 5-Phospho-alpha-D-ribose 1-diphosphate (R01049, EC 2.7.6.1). Catalysed by ribose-phosphate pyrophosphokinase: HI_1609.
L-Aspartate 4-semialdehyde => L-2,4-Diaminobutanoate. L-Glutamate + L-Aspartate 4-semialdehyde <=> 2-Oxoglutarate + L-2,4-Diaminobutanoate (R06977, EC 2.6.1.76). Catalysed by diaminobutyrate-2-oxoglutarate transaminase: HI_0949.
3-Methyl-2-oxobutanoic acid => alpha-Isopropylmalate. alpha-Isopropylmalate + CoA <=> Acetyl-CoA + 3-Methyl-2-oxobutanoic acid + H2O (R01213, EC 2.3.3.13). Catalysed by 2-isopropylmalate synthase: HI_0986.
alpha-Isopropylmalate => (2R,3S)-3-Isopropylmalate. (2R,3S)-3-Isopropylmalate <=> alpha-Isopropylmalate (R10170, EC 4.2.1.33). Catalysed by 3-isopropylmalate/(R)-2-methylmalate dehydratase large subunit: HI_0988; 3-isopropylmalate/(R)-2-methylmalate dehydratase small subunit: HI_0989.
(2R,3S)-3-Isopropylmalate => 4-Methyl-2-oxopentanoate. (2R,3S)-3-Isopropylmalate + NAD+ <=> 4-Methyl-2-oxopentanoate + CO2 + NADH + H+ (R10052, EC 1.1.1.85). Catalysed by 3-isopropylmalate dehydrogenase: HI_0987.
L-Aspartate <=> Oxaloacetate. L-Aspartate + 2-Oxoglutarate <=> Oxaloacetate + L-Glutamate (R00355, EC 2.6.1.1). Catalysed by aspartate aminotransferase: HI_1617.
L-Aspartate => L-Asparagine. ATP + L-Aspartate + Ammonia <=> AMP + Diphosphate + L-Asparagine (R00483, EC 6.3.1.1). Catalysed by aspartate--ammonia ligase: HI_0564.
L-Glutamate => L-Glutamine. ATP + L-Glutamate + Ammonia <=> ADP + Orthophosphate + L-Glutamine (R00253, EC 6.3.1.2). Catalysed by glutamine synthetase: HI_0865.
Glycine <=> L-Serine. 5,10-Methylenetetrahydrofolate + Glycine + H2O <=> Tetrahydrofolate + L-Serine (R00945, EC 2.1.2.1). Catalysed by glycine hydroxymethyltransferase: HI_0889.
L-Serine => Pyruvate. L-Serine <=> Pyruvate + Ammonia (R00220, EC 4.3.1.17, 4.3.1.19). Catalysed by L-serine dehydratase: HI_0288; threonine dehydratase: HI_0738.1.
2-Oxoglutarate <=> L-Glutamate. L-Alanine + 2-Oxoglutarate <=> Pyruvate + L-Glutamate (R00258, EC 2.6.1.2). Catalysed by alanine-synthesizing transaminase: HI_0286.
(S)-1-Pyrroline-5-carboxylate => L-Proline. L-Proline + NAD+ <=> (S)-1-Pyrroline-5-carboxylate + NADH + H+ (R01248, EC 1.5.1.2). Catalysed by pyrroline-5-carboxylate reductase: HI_0307.
O-Phospho-L-serine => L-Cysteine. O-Phospho-L-serine + Hydrogen sulfide <=> L-Cysteine + Orthophosphate (R07274, EC 2.5.1.47). Catalysed by cysteine synthase: HI_1103.
L-Histidinol => L-Histidine. L-Histidinol + 2 NAD+ + H2O <=> L-Histidine + 2 NADH + 2 H+ (R01158, EC 1.1.1.23). Catalysed by histidinol dehydrogenase: HI_0469.
L-Leucine <=> 4-Methyl-2-oxopentanoate. L-Leucine + 2-Oxoglutarate <=> 4-Methyl-2-oxopentanoate + L-Glutamate (R01090, EC 2.6.1.42). Catalysed by branched-chain amino acid aminotransferase: HI_1193.

Modules complete in this genome:
Valine/isoleucine biosynthesis, pyruvate => valine / 2-oxobutanoate => isoleucine (M00019)
Serine biosynthesis, glycerate-3P => serine (M00020)
Cysteine biosynthesis, serine => cysteine (M00021)
Shikimate pathway, phosphoenolpyruvate + erythrose-4P => chorismate (M00022)
Tryptophan biosynthesis, chorismate => tryptophan (M00023)
Histidine biosynthesis, PRPP => histidine (M00026)
Glycolysis, core module involving three-carbon compounds (M00002)
PRPP biosynthesis, ribose-5P => PRPP (M00005)
Pentose phosphate pathway, non-oxidative phase, fructose-6P => ribose-5P (M00007)
Proline biosynthesis, glutamate => proline (M00015)
Methionine biosynthesis, aspartate => homoserine => methionine (M00017)
Threonine biosynthesis, aspartate => homoserine => threonine (M00018)
Isoleucine biosynthesis, threonine => 2-oxobutanoate => isoleucine (M00570)
Leucine biosynthesis, 2-oxoisovalerate => 2-oxoisocaproate (M00432)
Arginine biosynthesis, ornithine => arginine (M00844)
